One subsystem of Path2Models BMID000000141853, a genome-scale metabolic model of Salmonella enterica subsp. enterica serovar Typhimurium str. T000240: 9 reactions and 10 genes.
The model assigns no subsystems; reactions are grouped by the KEGG pathway of their KEGG reaction, so a group may be only a fragment of its pathway. Arrows are two-way because the pipeline did not curate directions.

- H2O + crotonoyl-CoA(4-) <-> (S)-3-hydroxybutanoyl-CoA(4-) in the intracellular. (S)-3-Hydroxybutanoyl-CoA hydro-lyase (EC 4.2.1.-, 4.2.1.116, 4.2.1.17, 4.2.1.55), encoded by STMDT12_C24100 or STMDT12_C41330.
- H(+) + acetoacetyl-CoA(4-) + NADPH <-> (S)-3-hydroxybutanoyl-CoA(4-) + NADP(+) in the intracellular. (S)-3-Hydroxybutanoyl-CoA:NADP+ oxidoreductase (EC 1.1.1.157, 1.1.1.35), encoded by STMDT12_C24100 or STMDT12_C41330.
- H(+) + maleylacetate + NADPH <-> NADP(+) + 3-oxoadipate in the intracellular. 3-oxoadipate:NADP+ oxidoreductase (EC 1.3.1.32), encoded by MetaCyc_GH9O_4562_MONOMER.
- CoA + acetoacetyl-CoA(4-) <-> 2 acetyl-CoA(4-) in the intracellular. Acetyl-CoA:acetyl-CoA C-acetyltransferase (EC 2.3.1.16, 2.3.1.9), encoded by STMDT12_C30690.
- CoA + 3-oxoadipyl-CoA(5-) <-> acetyl-CoA(4-) + succinyl-CoA(5-) in the intracellular. Succinyl-CoA:acetyl-CoA C-acyltransferase (EC 2.3.1.-, 2.3.1.16, 2.3.1.174), encoded by STMDT12_C24110.
- H(+) + NADH(2-) + acetyl-CoA(4-) <-> CoA + acetaldehyde + NAD(+) in the intracellular. acetaldehyde:NAD+ oxidoreductase (CoA-acetylating) (EC 1.2.1.10), encoded by STMDT12_C17710 or STMDT12_C24820 or MetaCyc_GH9O_1491_MONOMER.
- 2-Hydroxymuconate semialdehyde + H2O + NAD(+) <-> H(+) + NADH(2-) + (3E)-2-oxohex-3-enedioate in the intracellular. 2-Hydroxymuconate semialdehyde:NAD+ 6-oxidoreductase (EC 1.2.1.-, 1.2.1.32, 1.2.1.85), encoded by MetaCyc_GH9O_2448_MONOMER.
- H(+) + (3E)-2-oxohex-3-enedioate <-> CO(2) + 2-Hydroxy-2,4-pentadienoate in the intracellular. 4-Oxalocrotonate carboxy-lyase (EC 4.1.1.77), encoded by MetaCyc_GH9O_2444_MONOMER.
- diphosphate(3-) + AMP + benzoyl-CoA <-> CoA + benzoate + ATP in the intracellular. benzoate:CoA ligase (AMP-forming) (EC 6.2.1.25), no gene assigned.

Genes: STMDT12_C24100, STMDT12_C41330, STMDT12_C30690, STMDT12_C24110, STMDT12_C17710, STMDT12_C24820, MetaCyc_GH9O_1491_MONOMER, MetaCyc_GH9O_2444_MONOMER, MetaCyc_GH9O_2448_MONOMER, MetaCyc_GH9O_4562_MONOMER

Subsystem: Benzoate degradation